D-Alanine metabolism in Weissella cibaria
Subsystem of Weissella_cibaria (ChildrenGutMicrobialGEMs), a genome-scale metabolic model of Weissella cibaria. It holds 3 reactions.

reaction | equation | compartment | EC | gene rule | PMID
L-Alanine racemase | L-Alanine <=> D-Alanine | cyrosol | 5.1.1.1 | - | -
D-Alanine:2-oxoglutarate aminotransferase | D-Alanine + 2-Oxoglutarate <=> Pyruvate + D-Glutamate | cyrosol | 2.6.1.21 | - | -
D-AlanineD-Alanine ligase (ADP-forming) | ATP + 2 D-Alanine => H+ + ADP + Phosphate + Ala-Ala | cyrosol | 6.3.2.4 | - | -